Pyruvate metabolism in Pseudomonas aeruginosa
Subsystem of Pseudomonas_aeruginosa_W25637_SEED_model (liaochen1988/Source_code_for_Pseudomonas_Metabolomics_Paper), a genome-scale metabolic model of Pseudomonas aeruginosa. It holds 15 reactions and 20 genes.
The model file names no subsystems; reactions are grouped by the subsystem or pathway that their identifiers have in BiGG, VMH, KEGG or MetaCyc, so a group may be only a fragment of its pathway.

1. (S)-lactaldehyde:NAD+ oxidoreductase, EC 1.2.1.-, 1.2.1.21, 1.2.1.22
   H2O + NAD + L-Lactaldehyde <-> NADH + 2 H+ + L-Lactate  (cytosol_0)
   Genes: fig|287.6634.peg.3619

2. (S)-Lactate:ferricytochrome-c 2-oxidoreductase, EC 1.1.2.3
   2 Cytochrome c3+ + L-Lactate <-> Pyruvate + 2 H+ + 2 Cytochrome c2+  (cytosol_0)
   Genes: fig|287.6634.peg.6026 or fig|287.6634.peg.5099

3. Lactate ferricytochrome c 2 oxidoreductase, EC 1.1.2.4
   2 Cytochrome c3+ + D-Lactate <-> Pyruvate + 2 H+ + 2 Cytochrome c2+  (cytosol_0)
   Genes: fig|287.6634.peg.5488 or fig|287.6634.peg.3511

4. Pyruvaldehyde:NAD+ oxidoreductase, EC 1.2.1.22, 1.2.1.23, 1.2.1.3
   H2O + NAD + 2-Oxopropanal <-> NADH + Pyruvate + 2 H+  (cytosol_0)
   Genes: fig|287.6634.peg.3861 or fig|287.6634.peg.4874

5. ATP:pyruvate,water phosphotransferase, EC 2.7.9.2
   H2O + ATP + Pyruvate -> Phosphate + AMP + Phosphoenolpyruvate + 3 H+  (cytosol_0)
   Genes: fig|287.6634.peg.4385

6. phosphate oxaloacetate carboxy lyase adding phosphatephosphoenolpyruvate forming, EC 4.1.1.31
   Phosphate + Oxaloacetate + H+ <-> H2O + CO2 + Phosphoenolpyruvate  (cytosol_0)
   Genes: fig|287.6634.peg.1425

7. Lactate NAD oxidoreductase, EC 1.1.1.28
   NAD + D-Lactate <-> NADH + Pyruvate + H+  (cytosol_0)
   Genes: (fig|287.6634.peg.3511 or fig|287.6634.peg.5488) or (fig|287.6634.peg.5488 or fig|287.6634.peg.3511)

8. Lactaldehyde NAD 2 oxidoreductase, EC 1.2.1.23
   H2O + NAD + D-Lactaldehyde <-> NADH + 2 H+ + D-Lactate  (cytosol_0)
   Genes: fig|287.6634.peg.4874 or fig|287.6634.peg.3861

9. diphosphate acetate phosphotransferase, EC 2.7.2.12
   PPi + Acetate <-> Phosphate + Acetylphosphate  (cytosol_0)
   Genes: fig|287.6634.peg.6565

10. S Lactoylglutathione hydrolase, EC 3.1.2.6
   H2O + (R)-S-Lactoylglutathione -> GSH + H+ + D-Lactate  (cytosol_0)
   Genes: fig|287.6634.peg.4434

11. S Lactoylglutathione methylglyoxal lyase isomerizing, EC 4.4.1.5
   (R)-S-Lactoylglutathione <-> GSH + 2-Oxopropanal  (cytosol_0)
   Genes: fig|287.6634.peg.1595 or fig|287.6634.peg.6433 or fig|287.6634.peg.3161 or fig|287.6634.peg.1918

12. acetyl CoA glyoxylate C acetyltransferase thioester hydrolysing carboxymethyl forming, EC 2.3.3.9, 4.1.3.2
   H2O + Acetyl-CoA + Glyoxalate -> CoA + H+ + L-Malate  (cytosol_0)
   Genes: fig|287.6634.peg.522

13. (S)-Malate:(acceptor) oxidoreductase, EC 1.1.5.4
   FAD + H+ + L-Malate <-> Oxaloacetate + FADH2  (cytosol_0)
   Genes: fig|287.6634.peg.5889 or fig|287.6634.peg.1648

14. S malate NAD oxidoreductase decarboxylating, EC 1.1.1.38, 1.1.1.39
   NAD + L-Malate -> NADH + CO2 + Pyruvate  (cytosol_0)
   Genes: fig|287.6634.peg.1628

15. (S)-Malate:NADP+ oxidoreductase(oxaloacetate-decarboxylating), EC 1.1.1.40
   NADP + L-Malate -> NADPH + CO2 + Pyruvate  (cytosol_0)
   Genes: fig|287.6634.peg.6365

Genes: fig|287.6634.peg.5889, fig|287.6634.peg.1648, fig|287.6634.peg.5488, fig|287.6634.peg.3511, fig|287.6634.peg.3861, fig|287.6634.peg.4874, fig|287.6634.peg.4385, fig|287.6634.peg.1425, fig|287.6634.peg.6026, fig|287.6634.peg.5099, fig|287.6634.peg.3619, fig|287.6634.peg.1628, fig|287.6634.peg.6565, fig|287.6634.peg.6365, fig|287.6634.peg.4434, fig|287.6634.peg.522, fig|287.6634.peg.1595, fig|287.6634.peg.6433, fig|287.6634.peg.3161, fig|287.6634.peg.1918